Fatty acid degradation in Gallionella capsiferriformans (strain ES-2)
Subsystem of Path2Models BMID000000141931, a genome-scale metabolic model of Gallionella capsiferriformans (strain ES-2). It holds 22 reactions and 5 genes.
The model assigns no subsystems; reactions are grouped by the KEGG pathway of their KEGG reaction, so a group may be only a fragment of its pathway. Arrows are two-way because the pipeline did not curate directions.

1. Palmitoyl-CoA:oxygen 2-oxidoreductase (MNXR54966_i), EC 1.3.3.6, 1.3.8.7, 1.3.8.8, 1.3.8.9, 1.3.99.-, 1.3.99.13, 1.3.99.3
   H(+) + palmitoyl-CoA + FAD <-> H(+) + FADH2 + (E)-hexadec-2-enoyl-CoA  (intracellular)
   Genes: Galf_1865

2. Decanoyl-CoA:(acceptor) 2,3-oxidoreductase (MNXR54963_i), EC 1.3.3.6, 1.3.8.7, 1.3.8.8, 1.3.99.-, 1.3.99.13, 1.3.99.3
   H(+) + FADH2 + trans-dec-2-enoyl-CoA <-> H(+) + decanoyl-CoA + FAD  (intracellular)
   Genes: Galf_1865

3. Decanoyl-CoA:acetyl-CoA C-acyltransferase (MNXR346_i), EC 2.3.1.155, 2.3.1.16, 2.3.1.9
   CoA + 3-oxolauroyl-CoA <-> acetyl-CoA(4-) + decanoyl-CoA  (intracellular)
   Genes: Galf_1859

4. butanoyl-CoA:acetyl-CoA C-butanoyltransferase (MNXR343_i), EC 2.3.1.155, 2.3.1.16, 2.3.1.9
   CoA + 3-oxohexanoyl-CoA <-> acetyl-CoA(4-) + butanoyl-CoA  (intracellular)
   Genes: Galf_1859

5. Hexanoyl-CoA:acetyl-CoA C-acyltransferase (MNXR344_i), EC 2.3.1.155, 2.3.1.16, 2.3.1.9
   CoA + 3-oxooctanoyl-CoA <-> acetyl-CoA(4-) + hexanoyl-CoA  (intracellular)
   Genes: Galf_1859

6. Octanoyl-CoA:acetyl-CoA C-acyltransferase (MNXR345_i), EC 2.3.1.155, 2.3.1.16, 2.3.1.9
   CoA + 3-oxodecanoyl-CoA <-> acetyl-CoA(4-) + octanoyl-CoA(4-)  (intracellular)
   Genes: Galf_1859

7. Lauroyl-CoA:acetyl-CoA C-acyltransferase (MNXR347_i), EC 2.3.1.155, 2.3.1.16, 2.3.1.9
   CoA + 3-oxotetradecanoyl-CoA <-> acetyl-CoA(4-) + lauroyl-CoA(4-)  (intracellular)
   Genes: Galf_1859

8. myristoyl-CoA:acetylCoA C-myristoyltransferase (MNXR348_i), EC 2.3.1.155, 2.3.1.16, 2.3.1.9
   CoA + 3-oxopalmitoyl-CoA(4-) <-> acetyl-CoA(4-) + myristoyl-CoA(4-)  (intracellular)
   Genes: Galf_1859

9. Tetradecanoyl-CoA:(acceptor) 2,3-oxidoreductase (MNXR54965_i), EC 1.3.3.6, 1.3.8.7, 1.3.8.8, 1.3.8.9, 1.3.99.-, 1.3.99.13, 1.3.99.3
   H(+) + myristoyl-CoA(4-) + FAD <-> H(+) + FADH2 + trans-tetradec-2-enoyl-CoA  (intracellular)
   Genes: Galf_1865

10. Lauroyl-CoA:(acceptor) 2,3-oxidoreductase (MNXR54964_i), EC 1.3.3.6, 1.3.8.7, 1.3.8.8, 1.3.99.-, 1.3.99.13, 1.3.99.3
   H(+) + lauroyl-CoA(4-) + FAD <-> H(+) + FADH2 + trans-dodec-2-enoyl-CoA(4-)  (intracellular)
   Genes: Galf_1865

11. Octanoyl-CoA:oxygen 2-oxidoreductase (MNXR54962_i), EC 1.3.3.6, 1.3.8.7, 1.3.8.8, 1.3.99.-, 1.3.99.13, 1.3.99.3
   H(+) + octanoyl-CoA(4-) + FAD <-> H(+) + FADH2 + trans-oct-2-enoyl-CoA  (intracellular)
   Genes: Galf_1865

12. Hexanoyl-CoA:(acceptor) 2,3-oxidoreductase (MNXR54961_i), EC 1.3.3.6, 1.3.8.1, 1.3.8.7, 1.3.8.8, 1.3.99.-, 1.3.99.13, 1.3.99.2, 1.3.99.3
   H(+) + FADH2 + trans-hex-2-enoyl-CoA <-> H(+) + hexanoyl-CoA + FAD  (intracellular)
   Genes: Galf_1865

13. Butanoyl-CoA:oxygen 2-oxidoreductase (MNXR54960_i), EC 1.3.3.6, 1.3.8.1, 1.3.8.7, 1.3.99.-, 1.3.99.2, 1.3.99.3
   H(+) + crotonoyl-CoA(4-) + FADH2 <-> H(+) + butanoyl-CoA + FAD  (intracellular)
   Genes: Galf_1865

14. Palmitate:CoA ligase (AMP-forming) (MNXR2003_i), EC 6.2.1.12, 6.2.1.3
   diphosphate(3-) + AMP + palmitoyl-CoA <-> palmitate + CoA + ATP  (intracellular)
   Genes: Galf_1863

15. (S)-3-Hydroxybutanoyl-CoA:NAD+ oxidoreductase (MNXR2899_i), EC 1.1.1.157, 1.1.1.211, 1.1.1.35
   H(+) + NADH(2-) + acetoacetyl-CoA(4-) <-> (S)-3-hydroxybutanoyl-CoA(4-) + NAD(+)  (intracellular)
   Genes: Galf_1860

16. (S)-hydroxyhexanoyl-CoA:NAD+ oxidoreductase (MNXR2901_i), EC 1.1.1.211, 1.1.1.35
   H(+) + NADH(2-) + 3-oxohexanoyl-CoA <-> (S)-3-hydroxyhexanoyl-CoA + NAD(+)  (intracellular)
   Genes: Galf_1860

17. (S)-hydroxyoctanoyl-CoA:NAD+ oxidoreductase (MNXR2902_i), EC 1.1.1.211, 1.1.1.35
   H(+) + NADH(2-) + 3-oxooctanoyl-CoA <-> (S)-3-hydroxyoctanoyl-CoA + NAD(+)  (intracellular)
   Genes: Galf_1860

18. (S)-hydroxydecanoyl-CoA:NAD+ oxidoreductase (MNXR2903_i), EC 1.1.1.211, 1.1.1.35
   H(+) + NADH(2-) + 3-oxodecanoyl-CoA <-> (S)-3-hydroxydecanoyl-CoA + NAD(+)  (intracellular)
   Genes: Galf_1860

19. rubredoxin:NAD+ oxidoreductase (MNXR20782_i), EC 1.18.1.1, 1.18.1.3, 1.18.1.4
   H(+) + 2 a reduced rubredoxin + NAD(+) <-> NADH(2-) + 2 an oxidized rubredoxin  (intracellular)
   Genes: Galf_2385

20. (S)-3-hydroxydodecanoyl-CoA:NAD+ oxidoreductase (MNXR2904_i), EC 1.1.1.211, 1.1.1.35
   H(+) + NADH(2-) + 3-oxolauroyl-CoA <-> (S)-3-hydroxylauroyl-CoA + NAD(+)  (intracellular)
   Genes: Galf_1860

21. (S)-3-Hydroxytetradecanoyl-CoA:NAD+ oxidoreductase (MNXR2905_i), EC 1.1.1.211, 1.1.1.35
   H(+) + NADH(2-) + 3-oxotetradecanoyl-CoA <-> (S)-3-hydroxytetradecanoyl-CoA + NAD(+)  (intracellular)
   Genes: Galf_1860

22. (S)-3-Hydroxyhexadecanoyl-CoA:NAD+ oxidoreductase (MNXR2906_i), EC 1.1.1.211, 1.1.1.35
   H(+) + NADH(2-) + 3-oxopalmitoyl-CoA(4-) <-> NAD(+) + (S)-3-hydroxypalmitoyl-CoA  (intracellular)
   Genes: Galf_1860

Genes: Galf_1865, Galf_1860, Galf_1859, Galf_2385, Galf_1863